A KEGG organism pathway
Organism: Escherichia coli O103:H2 12009 (EHEC) (Prokaryotes > Bacteria > Enterobacteria > Escherichia) (part 1 of 2)
Derived from the reference map by orthology, which does not show that the pathway is active here.

Reaction sequence 1:
1. L-Glutamate => L-Glutamyl-tRNA(Glu). tRNA(Glu) + L-Glutamate + ATP <=> L-Glutamyl-tRNA(Glu) + Diphosphate + AMP (R05578, EC 6.1.1.17). Catalysed by glutamyl-tRNA synthetase: gltX (ECO103_2922).
2. L-Glutamyl-tRNA(Glu) => (S)-4-Amino-5-oxopentanoate. L-Glutamyl-tRNA(Glu) + NADPH + H+ <=> (S)-4-Amino-5-oxopentanoate + tRNA(Glu) + NADP+ (R04109, EC 1.2.1.70). Catalysed by glutamyl-tRNA reductase: hemA (ECO103_1312).
3. (S)-4-Amino-5-oxopentanoate => 5-Aminolevulinate. 5-Aminolevulinate <=> (S)-4-Amino-5-oxopentanoate (R02272, EC 5.4.3.8). Catalysed by glutamate-1-semialdehyde 2,1-aminomutase: hemL (ECO103_0154).
4. 5-Aminolevulinate => Porphobilinogen. 2 5-Aminolevulinate <=> Porphobilinogen + 2 H2O (R00036, EC 4.2.1.24). Catalysed by porphobilinogen synthase: hemB (ECO103_0348).
5. Porphobilinogen => Hydroxymethylbilane. 4 Porphobilinogen + H2O <=> Hydroxymethylbilane + 4 Ammonia (R00084, EC 2.5.1.61). Catalysed by hydroxymethylbilane synthase: hemC (ECO103_4362).
6. Hydroxymethylbilane => Uroporphyrinogen III. Hydroxymethylbilane <=> Uroporphyrinogen III + H2O (R03165, EC 4.2.1.75). Catalysed by uroporphyrinogen-III synthase: hemD (ECO103_4363).
7. Uroporphyrinogen III => Coproporphyrinogen III. Uroporphyrinogen III <=> Coproporphyrinogen III + 4 CO2 (R03197, EC 4.1.1.37). Catalysed by uroporphyrinogen decarboxylase: hemE (ECO103_4746).
8. Coproporphyrinogen III => Protoporphyrinogen IX. Coproporphyrinogen III + Oxygen <=> Protoporphyrinogen IX + 2 CO2 + 2 H2O (R03220, EC 1.3.3.3). Catalysed by coproporphyrinogen III oxidase: hemF (ECO103_2954). Alternatively: Coproporphyrinogen III + 2 S-Adenosyl-L-methionine <=> Protoporphyrinogen IX + 2 CO2 + 2 L-Methionine + 2 5'-Deoxyadenosine (R06895, EC 1.3.98.3). Catalysed by oxygen-independent coproporphyrinogen III oxidase: hemN (ECO103_4304).
9. Protoporphyrinogen IX => Protoporphyrin. Protoporphyrinogen IX + 3 Quinone <=> Protoporphyrin + 3 Hydroquinone (R09489, EC 1.3.5.3). Catalysed by menaquinone-dependent protoporphyrinogen oxidase: hemG (ECO103_4315).
10. Protoporphyrin => Heme. Protoporphyrin + Fe2+ <=> Heme + 2 H+ (R00310, EC 4.98.1.1). Catalysed by protoporphyrin/coproporphyrin ferrochelatase: hemH (ECO103_0451).

Reaction sequence 2:
1. Malonyl-[acyl-carrier protein] => Malonyl-[acp] methyl ester. S-Adenosyl-L-methionine + Malonyl-[acyl-carrier protein] <=> S-Adenosyl-L-homocysteine + Malonyl-[acp] methyl ester (R09543, EC 2.1.1.197). Catalysed by malonyl-CoA O-methyltransferase: bioC (ECO103_0812).
2. Malonyl-[acp] methyl ester => 3-Ketoglutaryl-[acp] methyl ester. Malonyl-[acp] methyl ester + Malonyl-[acyl-carrier protein] <=> 3-Ketoglutaryl-[acp] methyl ester + CO2 + Acyl-carrier protein (R10115, EC 2.3.1.179, 2.3.1.41). Catalysed by 3-oxoacyl-[acyl-carrier-protein] synthase I: fabB (ECO103_2787); 3-oxoacyl-[acyl-carrier-protein] synthase II: fabF (ECO103_1140).
3. 3-Ketoglutaryl-[acp] methyl ester => 3-Hydroxyglutaryl-[acp] methyl ester. 3-Ketoglutaryl-[acp] methyl ester + NADPH + H+ <=> 3-Hydroxyglutaryl-[acp] methyl ester + NADP+ (R10116, EC 1.1.1.100). Catalysed by 3-oxoacyl-[acyl-carrier protein] reductase: fabG (ECO103_1138), ECO103_5003.
4. 3-Hydroxyglutaryl-[acp] methyl ester => Enoylglutaryl-[acp] methyl ester. 3-Hydroxyglutaryl-[acp] methyl ester <=> Enoylglutaryl-[acp] methyl ester + H2O (R10117, EC 4.2.1.59). Catalysed by 3-hydroxyacyl-[acyl-carrier-protein] dehydratase: fabZ (ECO103_0178).
5. Enoylglutaryl-[acp] methyl ester => Glutaryl-[acp] methyl ester. Enoylglutaryl-[acp] methyl ester + NADPH + H+ <=> Glutaryl-[acp] methyl ester + NADP+ (R10118, EC 1.3.1.10). Catalysed by enoyl-[acyl-carrier protein] reductase I: fabI (ECO103_1452).
6. Glutaryl-[acp] methyl ester => 3-Ketopimeloyl-[acp] methyl ester. Glutaryl-[acp] methyl ester + Malonyl-[acyl-carrier protein] <=> 3-Ketopimeloyl-[acp] methyl ester + CO2 + Acyl-carrier protein (R10119, EC 2.3.1.179, 2.3.1.41). Catalysed by 3-oxoacyl-[acyl-carrier-protein] synthase I: fabB; 3-oxoacyl-[acyl-carrier-protein] synthase II: fabF.
7. 3-Ketopimeloyl-[acp] methyl ester => 3-Hydroxypimeloyl-[acp] methyl ester. 3-Ketopimeloyl-[acp] methyl ester + NADPH + H+ <=> 3-Hydroxypimeloyl-[acp] methyl ester + NADP+ (R10120, EC 1.1.1.100). Catalysed by 3-oxoacyl-[acyl-carrier protein] reductase: fabG, ECO103_5003.
8. 3-Hydroxypimeloyl-[acp] methyl ester => Enoylpimeloyl-[acp] methyl ester. 3-Hydroxypimeloyl-[acp] methyl ester <=> Enoylpimeloyl-[acp] methyl ester + H2O (R10121, EC 4.2.1.59). Catalysed by 3-hydroxyacyl-[acyl-carrier-protein] dehydratase: fabZ.
9. Enoylpimeloyl-[acp] methyl ester => Pimeloyl-[acyl-carrier protein] methyl ester. Enoylpimeloyl-[acp] methyl ester + NADPH + H+ <=> Pimeloyl-[acyl-carrier protein] methyl ester + NADP+ (R10122, EC 1.3.1.10). Catalysed by enoyl-[acyl-carrier protein] reductase I: fabI.
10. Pimeloyl-[acyl-carrier protein] methyl ester => Pimeloyl-[acyl-carrier protein]. Pimeloyl-[acyl-carrier protein] methyl ester + H2O <=> Pimeloyl-[acyl-carrier protein] + Methanol (R09725, EC 3.1.1.85). Catalysed by pimeloyl-[acyl-carrier protein] methyl ester esterase: bioH (ECO103_4130).

Reaction sequence 3:
1. GTP => 2,5-Diamino-6-(5-phospho-D-ribosylamino)pyrimidin-4(3H)-one. GTP + 4 H2O <=> Formate + 2,5-Diamino-6-(5-phospho-D-ribosylamino)pyrimidin-4(3H)-one + 2 Orthophosphate (R00425, EC 3.5.4.25). Catalysed by GTP cyclohydrolase II: ribA (ECO103_1440).
2. 2,5-Diamino-6-(5-phospho-D-ribosylamino)pyrimidin-4(3H)-one => 5-Amino-6-(5'-phosphoribosylamino)uracil. 2,5-Diamino-6-(5-phospho-D-ribosylamino)pyrimidin-4(3H)-one + H2O <=> 5-Amino-6-(5'-phosphoribosylamino)uracil + Ammonia (R03459, EC 3.5.4.26). Catalysed by diaminohydroxyphosphoribosylaminopyrimidine deaminase / 5-amino-6-(5-phosphoribosylamino)uracil reductase: ribD (ECO103_0388).
3. 5-Amino-6-(5'-phosphoribosylamino)uracil => 5-Amino-6-(5'-phospho-D-ribitylamino)uracil. 5-Amino-6-(5'-phospho-D-ribitylamino)uracil + NADP+ <=> 5-Amino-6-(5'-phosphoribosylamino)uracil + NADPH + H+ (R03458, EC 1.1.1.193). Catalysed by diaminohydroxyphosphoribosylaminopyrimidine deaminase / 5-amino-6-(5-phosphoribosylamino)uracil reductase: ribD.
4. 5-Amino-6-(5'-phospho-D-ribitylamino)uracil => 5-Amino-6-(1-D-ribitylamino)uracil. 5-Amino-6-(5'-phospho-D-ribitylamino)uracil + H2O <=> 5-Amino-6-(1-D-ribitylamino)uracil + Orthophosphate (R07280, EC 3.1.3.104). Catalysed by FMN hydrolase / 5-amino-6-(5-phospho-D-ribitylamino)uracil phosphatase: ybjI (ECO103_0888); FMN hydrolase / 5-amino-6-(5-phospho-D-ribitylamino)uracil phosphatase: yigB (ECO103_4352).
5. New starting compound: D-Ribulose 5-phosphate => L-3,4-Dihydroxybutan-2-one 4-phosphate. D-Ribulose 5-phosphate <=> L-3,4-Dihydroxybutan-2-one 4-phosphate + Formate (R07281, EC 4.1.99.12). Catalysed by 3,4-dihydroxy 2-butanone 4-phosphate synthase: ribB (ECO103_3720).
6. 5-Amino-6-(1-D-ribitylamino)uracil + L-3,4-Dihydroxybutan-2-one 4-phosphate => 6,7-Dimethyl-8-(D-ribityl)lumazine. 5-Amino-6-(1-D-ribitylamino)uracil + L-3,4-Dihydroxybutan-2-one 4-phosphate <=> 6,7-Dimethyl-8-(D-ribityl)lumazine + 2 H2O + Orthophosphate (R04457, EC 2.5.1.78). Catalysed by 6,7-dimethyl-8-ribityllumazine synthase: ribE (ECO103_0389).
7. 6,7-Dimethyl-8-(D-ribityl)lumazine => Riboflavin. 2 6,7-Dimethyl-8-(D-ribityl)lumazine <=> Riboflavin + 5-Amino-6-(1-D-ribitylamino)uracil (R00066, EC 2.5.1.9). Catalysed by riboflavin synthase: ribC (ECO103_1804).
8. Riboflavin => FMN. ATP + Riboflavin <=> ADP + FMN (R00549, EC 2.7.1.26). Catalysed by riboflavin kinase / FMN adenylyltransferase: ribF (ECO103_0026).
9. FMN => FAD. ATP + FMN <=> Diphosphate + FAD (R00161, EC 2.7.7.2). Catalysed by riboflavin kinase / FMN adenylyltransferase: ribF.

Reaction sequence 4:
1. Chorismate <=> Isochorismate (R01717, EC 5.4.4.2). Catalysed by menaquinone-specific isochorismate synthase: menF (ECO103_2732).
2. Isochorismate => 2-Succinyl-5-enolpyruvyl-6-hydroxy-3-cyclohexene-1-carboxylate. Isochorismate + 2-Oxoglutarate <=> 2-Succinyl-5-enolpyruvyl-6-hydroxy-3-cyclohexene-1-carboxylate + CO2 (R08165, EC 2.2.1.9). Catalysed by 2-succinyl-5-enolpyruvyl-6-hydroxy-3-cyclohexene-1-carboxylate synthase: menD (ECO103_2731).
3. 2-Succinyl-5-enolpyruvyl-6-hydroxy-3-cyclohexene-1-carboxylate => (1R,6R)-6-Hydroxy-2-succinylcyclohexa-2,4-diene-1-carboxylate. 2-Succinyl-5-enolpyruvyl-6-hydroxy-3-cyclohexene-1-carboxylate <=> (1R,6R)-6-Hydroxy-2-succinylcyclohexa-2,4-diene-1-carboxylate + Pyruvate (R08166, EC 4.2.99.20). Catalysed by 2-succinyl-6-hydroxy-2,4-cyclohexadiene-1-carboxylate synthase: yfbB (ECO103_2730).
4. (1R,6R)-6-Hydroxy-2-succinylcyclohexa-2,4-diene-1-carboxylate => 2-Succinylbenzoate. 2-Succinylbenzoate + H2O <=> (1R,6R)-6-Hydroxy-2-succinylcyclohexa-2,4-diene-1-carboxylate (R04031, EC 4.2.1.113). Catalysed by o-succinylbenzoate synthase: menC (ECO103_2728).
5. 2-Succinylbenzoate => 2-Succinylbenzoyl-CoA. ATP + 2-Succinylbenzoate + CoA <=> AMP + Diphosphate + 2-Succinylbenzoyl-CoA (R04030, EC 6.2.1.26). Catalysed by o-succinylbenzoate---CoA ligase: menE (ECO103_2727).
6. 2-Succinylbenzoyl-CoA => 1,4-Dihydroxy-2-naphthoyl-CoA. 2-Succinylbenzoyl-CoA <=> 1,4-Dihydroxy-2-naphthoyl-CoA + H2O (R07263, EC 4.1.3.36). Catalysed by naphthoate synthase: menB (ECO103_2729).
7. 1,4-Dihydroxy-2-naphthoyl-CoA => 1,4-Dihydroxy-2-naphthoate. 1,4-Dihydroxy-2-naphthoyl-CoA + H2O <=> 1,4-Dihydroxy-2-naphthoate + CoA (R07262, EC 3.1.2.28). Catalysed by 1,4-dihydroxy-2-naphthoyl-CoA hydrolase: ydiI (ECO103_1829).
8. 1,4-Dihydroxy-2-naphthoate + all-trans-Polyprenyl diphosphate => Demethylmenaquinol. all-trans-Polyprenyl diphosphate + 1,4-Dihydroxy-2-naphthoate <=> Demethylmenaquinol + Diphosphate + CO2 (R10757, EC 2.5.1.74). Catalysed by 1,4-dihydroxy-2-naphthoate polyprenyltransferase: menA (ECO103_4598).
9. Demethylmenaquinol => Menaquinol. Demethylmenaquinol + S-Adenosyl-L-methionine <=> Menaquinol + S-Adenosyl-L-homocysteine (R09736, EC 2.1.1.163). Catalysed by demethylmenaquinone methyltransferase / 2-methoxy-6-polyprenyl-1,4-benzoquinol methylase: ubiE (ECO103_4330).

Reaction sequence 5:
1. Chorismate <=> 4-Hydroxybenzoate. 4-Hydroxybenzoate + Pyruvate <=> Chorismate (R01302, EC 4.1.3.40). Catalysed by chorismate lyase: ubiC (ECO103_4788).
2. 4-Hydroxybenzoate + all-trans-Polyprenyl diphosphate => 4-Hydroxy-3-polyprenylbenzoate. all-trans-Polyprenyl diphosphate + 4-Hydroxybenzoate <=> 4-Hydroxy-3-polyprenylbenzoate + Diphosphate (R05000, EC 2.5.1.39). Catalysed by 4-hydroxybenzoate polyprenyltransferase: ubiA (ECO103_4789).
3. 4-Hydroxy-3-polyprenylbenzoate => 2-Polyprenylphenol. 2-Polyprenylphenol + CO2 <=> 4-Hydroxy-3-polyprenylbenzoate (R04985, EC 4.1.1.98). Catalysed by 4-hydroxy-3-polyprenylbenzoate decarboxylase: ubiD (ECO103_4322); flavin prenyltransferase: ubiX (ECO103_2775), ECO103_3281.
4. 2-Polyprenylphenol => 2-Polyprenyl-6-hydroxyphenol. 2-Polyprenylphenol + NADPH + H+ + Oxygen <=> 2-Polyprenyl-6-hydroxyphenol + NADP+ + H2O (R08768, EC 1.14.13.240). Catalysed by 2-polyprenylphenol 6-hydroxylase: visC (ECO103_3482).
5. 2-Polyprenyl-6-hydroxyphenol => 2-Polyprenyl-6-methoxyphenol. 2-Polyprenyl-6-hydroxyphenol + S-Adenosyl-L-methionine <=> 2-Polyprenyl-6-methoxyphenol + S-Adenosyl-L-homocysteine (R08769, EC 2.1.1.222). Catalysed by 2-polyprenyl-6-hydroxyphenyl methylase / 3-demethylubiquinone-9 3-methyltransferase: ubiG (ECO103_2701).
6. 2-Polyprenyl-6-methoxyphenol => 2-Methoxy-6-all-trans-polyprenyl-1,4-benzoquinol. 2-Polyprenyl-6-methoxyphenol + Oxygen <=> 2-Methoxy-6-all-trans-polyprenyl-1,4-benzoquinol + H2O (R12658, EC 1.14.13.-). Catalysed by 2-octaprenyl-6-methoxyphenol hydroxylase: ubiH (ECO103_3483).
7. 2-Methoxy-6-all-trans-polyprenyl-1,4-benzoquinol => 5-Methoxy-2-methyl-3-(all-trans-polyprenyl)benzene-1,4-diol. S-Adenosyl-L-methionine + 2-Methoxy-6-all-trans-polyprenyl-1,4-benzoquinol <=> S-Adenosyl-L-homocysteine + 5-Methoxy-2-methyl-3-(all-trans-polyprenyl)benzene-1,4-diol (R09737, EC 2.1.1.201). Catalysed by demethylmenaquinone methyltransferase / 2-methoxy-6-polyprenyl-1,4-benzoquinol methylase: ubiE.
8. 5-Methoxy-2-methyl-3-(all-trans-polyprenyl)benzene-1,4-diol => 3-Demethylubiquinol. 5-Methoxy-2-methyl-3-(all-trans-polyprenyl)benzene-1,4-diol + Reduced acceptor + Oxygen <=> 3-Demethylubiquinol + Acceptor + H2O (R12067, EC 1.14.99.60). Catalysed by 3-demethoxyubiquinol 3-hydroxylase: ubiF (ECO103_0669).
9. 3-Demethylubiquinol => Ubiquinol. S-Adenosyl-L-methionine + 3-Demethylubiquinol <=> S-Adenosyl-L-homocysteine + Ubiquinol (R12657, EC 2.1.1.64). Catalysed by 2-polyprenyl-6-hydroxyphenyl methylase / 3-demethylubiquinone-9 3-methyltransferase: ubiG.

Reaction sequence 6 (genes listed for only part of it):
1. GTP => Formamidopyrimidine nucleoside triphosphate. GTP + H2O <=> Formamidopyrimidine nucleoside triphosphate (R00428, EC 3.5.4.16). Catalysed by GTP cyclohydrolase IA: folE (ECO103_2628).
2. Formamidopyrimidine nucleoside triphosphate => 2,5-Diaminopyrimidine nucleoside triphosphate. Formamidopyrimidine nucleoside triphosphate + H2O <=> 2,5-Diaminopyrimidine nucleoside triphosphate + Formate (R05046, EC 3.5.4.16). Catalysed by GTP cyclohydrolase IA: folE.
3. 2,5-Diaminopyrimidine nucleoside triphosphate <=> 2,5-Diamino-6-(5'-triphosphoryl-3',4'-trihydroxy-2'-oxopentyl)-amino-4-oxopyrimidine (R05048, EC 3.5.4.16). Catalysed by GTP cyclohydrolase IA: folE.
4. 2,5-Diamino-6-(5'-triphosphoryl-3',4'-trihydroxy-2'-oxopentyl)-amino-4-oxopyrimidine => 7,8-Dihydroneopterin 3'-triphosphate. 7,8-Dihydroneopterin 3'-triphosphate + H2O <=> 2,5-Diamino-6-(5'-triphosphoryl-3',4'-trihydroxy-2'-oxopentyl)-amino-4-oxopyrimidine (R04639, EC 3.5.4.16). Catalysed by GTP cyclohydrolase IA: folE.
5. 7,8-Dihydroneopterin 3'-triphosphate => Dihydroneopterin phosphate. 7,8-Dihydroneopterin 3'-triphosphate + H2O <=> Dihydroneopterin phosphate + Diphosphate (R04638, EC 3.6.1.67). Catalysed by dihydroneopterin triphosphate diphosphatase: nudB (ECO103_2055).
6. Dihydroneopterin phosphate => 7,8-Dihydroneopterin. Reaction R04621. No gene is listed for this step.
- Alternative to steps 5-6: 7,8-Dihydroneopterin 3'-triphosphate => 7,8-Dihydroneopterin. 7,8-Dihydroneopterin 3'-triphosphate + 3 H2O <=> 7,8-Dihydroneopterin + 3 Orthophosphate (R04620, EC 3.1.3.1). Catalysed by alkaline phosphatase: phoA (ECO103_0358).
7. 7,8-Dihydroneopterin => 6-(Hydroxymethyl)-7,8-dihydropterin. 7,8-Dihydroneopterin <=> Glycolaldehyde + 6-(Hydroxymethyl)-7,8-dihydropterin (R03504, EC 4.1.2.25). Catalysed by 7,8-dihydroneopterin aldolase/epimerase/oxygenase: folB (ECO103_3738).
8. 6-(Hydroxymethyl)-7,8-dihydropterin => 6-Hydroxymethyl-7,8-dihydropterin diphosphate. ATP + 6-(Hydroxymethyl)-7,8-dihydropterin <=> AMP + 6-Hydroxymethyl-7,8-dihydropterin diphosphate (R03503, EC 2.7.6.3). Catalysed by 2-amino-4-hydroxy-6-hydroxymethyldihydropteridine diphosphokinase: folK (ECO103_0142).
9. From the product of step 7: 6-(Hydroxymethyl)-7,8-dihydropterin => Dihydropteroate. 6-(Hydroxymethyl)-7,8-dihydropterin + 4-Aminobenzoate <=> Dihydropteroate + H2O (R03066, EC 2.5.1.15). Catalysed by dihydropteroate synthase: folP (ECO103_3924).
10. From the product of step 8: 6-Hydroxymethyl-7,8-dihydropterin diphosphate => Dihydropteroate. 6-Hydroxymethyl-7,8-dihydropterin diphosphate + 4-Aminobenzoate <=> Diphosphate + Dihydropteroate (R03067, EC 2.5.1.15). Catalysed by dihydropteroate synthase: folP.
11. Dihydropteroate => Dihydrofolate. ATP + Dihydropteroate + L-Glutamate <=> ADP + Orthophosphate + Dihydrofolate (R02237, EC 6.3.2.12, 6.3.2.17). Catalysed by dihydrofolate synthase / folylpolyglutamate synthase: folC (ECO103_2779).
12. Dihydrofolate <=> Tetrahydrofolate. Tetrahydrofolate + NAD+ <=> Dihydrofolate + NADH + H+ (R00936, EC 1.5.1.3). Catalysed by dihydrofolate reductase: folA (ECO103_0051). Alternatively: Tetrahydrofolate + NADP+ <=> Dihydrofolate + NADPH + H+ (R00939, EC 1.5.1.3). Catalysed by dihydrofolate reductase: folA.

Reaction sequence 7 (genes listed for only part of it):
1. Sulfur-carrier protein => Adenylyl-[sulfur-carrier protein]. Sulfur-carrier protein + ATP <=> Adenylyl-[sulfur-carrier protein] + Diphosphate (R07459, EC 2.7.7.73). Catalysed by sulfur carrier protein ThiS adenylyltransferase: thiF (ECO103_4741).
2. Adenylyl-[sulfur-carrier protein] => Thiocarboxy-[sulfur-carrier protein]. [Enzyme]-S-sulfanylcysteine + Adenylyl-[sulfur-carrier protein] + Reduced acceptor <=> AMP + Thiocarboxy-[sulfur-carrier protein] + [Enzyme]-cysteine + Acceptor (R07461, EC 2.8.1.4). Catalysed by tRNA uracil 4-sulfurtransferase: thiI (ECO103_0397).
3. New starting compound: L-Tyrosine => Iminoglycine. L-Tyrosine + S-Adenosyl-L-methionine + Reduced acceptor <=> Iminoglycine + 4-Cresol + 5'-Deoxyadenosine + L-Methionine + Acceptor (R10246, EC 4.1.99.19). Catalysed by 2-iminoacetate synthase: thiH (ECO103_4738).
4. 1-Deoxy-D-xylulose 5-phosphate + Iminoglycine + Thiocarboxy-[sulfur-carrier protein] => 2-[(2R,5Z)-2-Carboxy-4-methylthiazol-5(2H)-ylidene]ethyl phosphate. 1-Deoxy-D-xylulose 5-phosphate + Iminoglycine + Thiocarboxy-[sulfur-carrier protein] <=> 2-[(2R,5Z)-2-Carboxy-4-methylthiazol-5(2H)-ylidene]ethyl phosphate + Sulfur-carrier protein + 2 H2O (R10247, EC 2.8.1.10). Catalysed by thiazole synthase: thiG (ECO103_4739).
5. 2-[(2R,5Z)-2-Carboxy-4-methylthiazol-5(2H)-ylidene]ethyl phosphate => 2-(2-Carboxy-4-methylthiazol-5-yl)ethyl phosphate. Reaction R09977. No gene is listed for this step.
6. New starting compound: Aminoimidazole ribotide => 4-Amino-2-methyl-5-(phosphooxymethyl)pyrimidine. Aminoimidazole ribotide + S-Adenosyl-L-methionine <=> 4-Amino-2-methyl-5-(phosphooxymethyl)pyrimidine + 5'-Deoxyadenosine + L-Methionine + Formate + CO (R03472, EC 4.1.99.17). Catalysed by phosphomethylpyrimidine synthase: thiC (ECO103_4743).
7. 4-Amino-2-methyl-5-(phosphooxymethyl)pyrimidine => 4-Amino-5-hydroxymethyl-2-methylpyrimidine diphosphate. ATP + 4-Amino-2-methyl-5-(phosphooxymethyl)pyrimidine <=> ADP + 4-Amino-5-hydroxymethyl-2-methylpyrimidine diphosphate (R04509, EC 2.7.4.7). Catalysed by hydroxymethylpyrimidine/phosphomethylpyrimidine kinase: thiD (ECO103_2579).
8. 4-Amino-5-hydroxymethyl-2-methylpyrimidine diphosphate + 2-(2-Carboxy-4-methylthiazol-5-yl)ethyl phosphate => Thiamin monophosphate. 4-Amino-5-hydroxymethyl-2-methylpyrimidine diphosphate + 2-(2-Carboxy-4-methylthiazol-5-yl)ethyl phosphate <=> Thiamin monophosphate + Diphosphate + CO2 (R10712, EC 2.5.1.3). Catalysed by thiamine-phosphate pyrophosphorylase: thiE (ECO103_4742).
9. Thiamin monophosphate => Thiamin diphosphate. ATP + Thiamin monophosphate <=> ADP + Thiamin diphosphate (R00617, EC 2.7.4.16). Catalysed by thiamine-monophosphate kinase: thiL (ECO103_0391).

Reaction sequence 8:
1. L-Glutamyl-tRNA(Glu) => (S)-4-Amino-5-oxopentanoate. Reaction R04109 (hemA), as in step 2 of reaction sequence 1.
2. (S)-4-Amino-5-oxopentanoate => 5-Aminolevulinate. Reaction R02272 (hemL), as in step 3 of reaction sequence 1.
3. 5-Aminolevulinate => Porphobilinogen. Reaction R00036 (hemB), as in step 4 of reaction sequence 1.
4. Porphobilinogen => Hydroxymethylbilane. Reaction R00084 (hemC), as in step 5 of reaction sequence 1.
5. Hydroxymethylbilane => Uroporphyrinogen III. Reaction R03165 (hemD), as in step 6 of reaction sequence 1.
6. Uroporphyrinogen III => Precorrin 2. 2 S-Adenosyl-L-methionine + Uroporphyrinogen III <=> 2 S-Adenosyl-L-homocysteine + Precorrin 2 (R03194, EC 2.1.1.107). Catalysed by uroporphyrin-III C-methyltransferase / precorrin-2 dehydrogenase / sirohydrochlorin ferrochelatase: cysG (ECO103_4087); uroporphyrin-III C-methyltransferase: hemX (ECO103_4364).
7. Precorrin 2 => Sirohydrochlorin. Precorrin 2 + NAD+ <=> Sirohydrochlorin + NADH + H+ (R03947, EC 1.3.1.76). Catalysed by uroporphyrin-III C-methyltransferase / precorrin-2 dehydrogenase / sirohydrochlorin ferrochelatase: cysG.
8. Sirohydrochlorin => Siroheme. Siroheme + 2 H+ <=> Fe2+ + Sirohydrochlorin (R02864, EC 4.99.1.4). Catalysed by uroporphyrin-III C-methyltransferase / precorrin-2 dehydrogenase / sirohydrochlorin ferrochelatase: cysG.

Reaction sequence 9:
1. Chorismate <=> 4-Hydroxybenzoate. Reaction R01302 (ubiC), as in step 1 of reaction sequence 5.
2. 4-Hydroxybenzoate + all-trans-Polyprenyl diphosphate => 4-Hydroxy-3-polyprenylbenzoate. Reaction R05000 (ubiA), as in step 2 of reaction sequence 5.
3. 4-Hydroxy-3-polyprenylbenzoate => 2-Polyprenylphenol. Reaction R04985 (ubiD, ubiX, ECO103_3281), as in step 3 of reaction sequence 5.
4. 2-Polyprenylphenol => 2-Polyprenyl-6-hydroxyphenol. 2-Polyprenylphenol + Prephenate + Acceptor <=> 2-Polyprenyl-6-hydroxyphenol + Phenylpyruvate + CO2 + Reduced acceptor (R13439, EC 1.97.1.15). Catalysed by 2-(all-trans-polyprenyl)phenol 6-hydroxylase (prephenate) UbiU: yhbU (ECO103_3907); 2-(all-trans-polyprenyl)phenol 6-hydroxylase (prephenate) UbiV: yhbV (ECO103_3908).
5. 2-Polyprenyl-6-hydroxyphenol => 2-Polyprenyl-6-methoxyphenol. Reaction R08769 (ubiG), as in step 5 of reaction sequence 5.
6. 2-Polyprenyl-6-methoxyphenol => 2-Methoxy-6-all-trans-polyprenyl-1,4-benzoquinol. 2-Polyprenyl-6-methoxyphenol + Prephenate + Acceptor <=> 2-Methoxy-6-all-trans-polyprenyl-1,4-benzoquinol + Phenylpyruvate + CO2 + Reduced acceptor (R13440, EC 1.97.1.15). Catalysed by 2-(all-trans-polyprenyl)phenol 6-hydroxylase (prephenate) UbiU: yhbU; 2-(all-trans-polyprenyl)phenol 6-hydroxylase (prephenate) UbiV: yhbV.
7. 2-Methoxy-6-all-trans-polyprenyl-1,4-benzoquinol => 5-Methoxy-2-methyl-3-(all-trans-polyprenyl)benzene-1,4-diol. Reaction R09737 (ubiE), as in step 7 of reaction sequence 5.
8. 5-Methoxy-2-methyl-3-(all-trans-polyprenyl)benzene-1,4-diol => 3-Demethylubiquinol. 5-Methoxy-2-methyl-3-(all-trans-polyprenyl)benzene-1,4-diol + Prephenate + Acceptor <=> 3-Demethylubiquinol + Phenylpyruvate + CO2 + Reduced acceptor (R13441, EC 1.97.1.15). Catalysed by 2-(all-trans-polyprenyl)phenol 6-hydroxylase (prephenate) UbiU: yhbU; 2-(all-trans-polyprenyl)phenol 6-hydroxylase (prephenate) UbiV: yhbV.
9. 3-Demethylubiquinol => Ubiquinol. Reaction R12657 (ubiG), as in step 9 of reaction sequence 5.

Reaction sequence 10:
1. D-Erythrose 4-phosphate <=> 4-Phospho-D-erythronate. D-Erythrose 4-phosphate + NAD+ + H2O <=> 4-Phospho-D-erythronate + NADH + H+ (R01825, EC 1.2.1.72). Catalysed by D-erythrose 4-phosphate dehydrogenase: epd (ECO103_3502).
2. 4-Phospho-D-erythronate <=> 2-Oxo-3-hydroxy-4-phosphobutanoate. 4-Phospho-D-erythronate + NAD+ <=> 2-Oxo-3-hydroxy-4-phosphobutanoate + NADH + H+ (R04210, EC 1.1.1.290). Catalysed by erythronate-4-phosphate dehydrogenase: pdxB (ECO103_2784).

Name of this pathway: Biosynthesis of cofactors - Escherichia coli O103:H2 12009 (EHEC)
KEGG pathway eoh01240
Class: Pathway map
